One subsystem of ecoli_k12_genome (kshitijtandon/fisabio-gapseq-workshop), a genome-scale metabolic model of an organism or community that the file does not name: 4 reactions and 2 genes.

- ATP + L-Glutamate + 10-Formyltetrahydrofolate → Phosphate + H+ + ADP + 10-Formyl-THF-L-glutamate in the cytosol. 10-Formyltetrahydrofolate:L-glutamate ligase (ADP-forming) (EC 6.3.2.12), encoded by NP_416818.1.
- ABEE + 6-hydroxymethyl dihydropterin → H2O + Dihydropteroate in the cytosol. 2-amino-4-hydroxy-6-hydroxymethyl-7,8-dihydropteridine:4-aminobenzoate 2-amino-4-hydroxydihydropteridine-6-methenyltransferase (EC 2.5.1.15), encoded by NP_417644.4.
- ATP + L-Glutamate + Dihydropteroate → Phosphate + H+ + ADP + Dihydrofolate in the cytosol. 7,8-dihydropteroate:L-glutamate ligase (ADP-forming) (EC 6.3.2.12), encoded by NP_416818.1.
- ABEE + 2-Amino-4-hydroxy-6-hydroxymethyl-7-8-dihydropteridinediphosphate → PPi + H+ + Dihydropteroate in the cytosol. 2-amino-4-hydroxy-6-hydroxymethyl-7,8-dihydropteridine-diphosphate:4-aminobenzoate 2-amino-4-hydroxydihydropteridine-6-methenyltransferase (EC 2.5.1.15), encoded by NP_417644.4.

Subsystem: tetrahydrofolate biosynthesis II